A KEGG organism pathway
Organism: Thermosipho sp. 1063 (Prokaryotes > Bacteria > Thermotogota > Thermosipho)
Projected from a reference pathway through KEGG orthologs, so not all of it need apply to this organism.

[Reaction sequence 1]
1. D-Fructose 6-phosphate <=> D-Mannose 6-phosphate. D-Mannose 6-phosphate <=> D-Fructose 6-phosphate (R00772, EC 5.3.1.8). Catalysed by mannose-6-phosphate isomerase: BG95_08200.
2. D-Mannose 6-phosphate <=> D-Mannose 1-phosphate (R01818, EC 5.4.2.8). Catalysed by phosphomannomutase: BG95_06340.
3. D-Mannose 1-phosphate => GDP-mannose. GTP + D-Mannose 1-phosphate <=> Diphosphate + GDP-mannose (R00885, EC 2.7.7.13). Catalysed by mannose-1-phosphate guanylyltransferase: BG95_03870.

[Further reactions]
- D-Fructose => D-Fructose 6-phosphate. ATP + D-Fructose <=> ADP + D-Fructose 6-phosphate (R00760, EC 2.7.1.4). Catalysed by fructokinase: BG95_06135.
- D-Fructose 6-phosphate => D-Fructose 1,6-bisphosphate. ATP + D-Fructose 6-phosphate <=> ADP + D-Fructose 1,6-bisphosphate (R00756, EC 2.7.1.11). Catalysed by 6-phosphofructokinase 1: BG95_08680; 6-phosphofructokinase 2: BG95_00725; ATP-dependent phosphofructokinase / diphosphate-dependent phosphofructokinase: BG95_01050, BG95_05020.
- D-Fructose 1,6-bisphosphate => D-Fructose 6-phosphate. D-Fructose 1,6-bisphosphate + H2O <=> D-Fructose 6-phosphate + Orthophosphate (R00762, EC 3.1.3.11). Catalysed by fructose-1,6-bisphosphatase II: BG95_05090.
- D-Fructose 6-phosphate <=> D-Fructose 1,6-bisphosphate. Diphosphate + D-Fructose 6-phosphate <=> Orthophosphate + D-Fructose 1,6-bisphosphate (R00764, EC 2.7.1.90). Catalysed by ATP-dependent phosphofructokinase / diphosphate-dependent phosphofructokinase: BG95_01050, BG95_05020.
- D-Fructose 1,6-bisphosphate <=> D-Glyceraldehyde 3-phosphate. D-Fructose 1,6-bisphosphate <=> Glycerone phosphate + D-Glyceraldehyde 3-phosphate (R01068, EC 4.1.2.13). Catalysed by fructose-bisphosphate aldolase, class II: kbaY (BG95_07125).
- D-Glyceraldehyde 3-phosphate <=> Glycerone phosphate (R01015, EC 5.3.1.1). Catalysed by triosephosphate isomerase (TIM): pgk (BG95_07090).
- D-Fructose 1-phosphate <=> Glycerone phosphate + D-Glyceraldehyde (R02568, EC 4.1.2.13). Catalysed by fructose-bisphosphate aldolase, class II: kbaY.
- D-Fructose 1-phosphate => D-Fructose 1,6-bisphosphate. ATP + D-Fructose 1-phosphate <=> ADP + D-Fructose 1,6-bisphosphate (R13203, EC 2.7.1.56). Catalysed by 1-phosphofructokinase: BG95_03965.
- L-Fuculose 1-phosphate => (S)-Lactaldehyde + Glycerone phosphate. L-Fuculose 1-phosphate <=> Glycerone phosphate + (S)-Lactaldehyde (R02262, EC 4.1.2.17). Catalysed by L-fuculose-phosphate aldolase: BG95_00850.
- D-Allose 6-phosphate <=> D-Allulose 6-phosphate (R09030, EC 5.3.1.6). Catalysed by ribose 5-phosphate isomerase B: BG95_06715.

The pathway described above: Fructose and mannose metabolism - Thermosipho sp. 1063
KEGG pathway thp00051
Class: Metabolism > Carbohydrate metabolism

[Modules complete in this genome]
- GDP-Man biosynthesis, Fru-6P => GDP-Man (M01000)
